AGORA2 Helicobacter pylori GAM96Ai: genome-scale metabolic model of Helicobacter pylori GAM96Ai (version 2.01)
AGORA2 reconstructs the metabolism of human-associated microbes: drafts from KBase/ModelSEED refined with the DEMETER pipeline (Heinken et al. 2023, PMID 36658342).

The model has 1289 reactions, 1322 metabolites and 611 genes. Metabolites by compartment: cytoplasm 1102, extracellular 110, periplasm 110.
Reactions are grouped by the subsystem they have in other AGORA2 strains.

Subsystems (reactions, genes):
- Transport, periplasmatic: 211, 0
- Glycerophospholipid metabolism: 135, 30
- Exchange/demand reaction: 125, 103
- Fatty acid synthesis: 99, 6
- Nucleotide interconversion: 57, 27
- Cell wall biosynthesis: 36, 26
- Lipopolysaccharide biosynthesis: 31, 21
- Arginine and proline metabolism: 26, 32
- Folate metabolism: 25, 20
- Glycolysis/gluconeogenesis: 23, 23
- Xenobiotics metabolism: 22, 11
- Pentose phosphate pathway: 20, 17
- Ubiquinone and other terpenoid-quinone biosynthesis: 19, 8
- Peptide metabolism: 18, 3
- NAD metabolism: 16, 11
- Citric acid cycle: 15, 18
- Glycine, serine, alanine, and threonine metabolism: 15, 17
- Methionine and cysteine metabolism: 15, 12
- Terpenoid backbone biosynthesis: 14, 10
- Valine, leucine, and isoleucine metabolism: 13, 7
- Lysine metabolism: 12, 16
- Vitamin B6 metabolism: 12, 13
- Tryptophan metabolism: 12, 18
- Vitamin B2 metabolism: 12, 11
- Flavonoid, isoflavonoid, and polyphenol metabolism: 12, 7
- Pyrimidine catabolism: 11, 6
- Purine catabolism: 11, 7
- CoA synthesis: 11, 10
- Miscellaneous: 11, 25
- Pyruvate metabolism: 10, 19
- Vitamin B12 metabolism: 10, 1
- Alanine and aspartate metabolism: 10, 10
- Phenylalanine metabolism: 10, 12
- Fructose and mannose metabolism: 10, 13
- Fatty acid oxidation: 9, 7
- Pyrimidine synthesis: 9, 11
- Glutathione metabolism: 8, 6
- Aminosugar metabolism: 8, 10
- Biotin metabolism: 8, 7
- Heme synthesis: 8, 8
- Propanoate metabolism: 7, 11
- Glutamate metabolism: 7, 8
- Thiamine metabolism: 7, 10
- Tyrosine metabolism: 6, 9
- Respiration: 6, 6
- Beta-alanine metabolism: 5, 5
- Pentose and glucuronate interconversions: 5, 6
- Urea cycle: 5, 8
- Purine synthesis: 4, 4
- Nucleotide sugar metabolism: 4, 3
- Phenylpropanoid biosynthesis: 4, 2
- Drug metabolism: 4, 2
- Cholesterol metabolism: 4, 3
- O-glycan degradation: 4, 1
- Sulfur metabolism: 4, 5
- Vitamin A metabolism: 4, 6
- Unassigned: 4, 3
- Zeatin biosynthesis: 3, 3
- Aminobenzoate degradation: 3, 3
- Nucleotide salvage pathway: 3, 3
- N-glycan degradation: 3, 3
- Galactose metabolism: 3, 7
- Glyoxylate and dicarboxylate metabolism: 3, 2
- Histidine metabolism: 3, 4
- Inositol phosphate metabolism: 3, 4
- ROS detoxification: 3, 6
- Chlorocyclohexane and chlorobenzene degradation: 2, 1
- Atrazine degradation: 2, 2
- Squalene and cholesterol synthesis: 2, 3
- Methane metabolism: 2, 1
- Bile acid metabolism: 2, 0
- tRNA Charging: 2, 3
- Selenoamino acid metabolism: 2, 2
- Taurine and hypotaurine metabolism: 2, 4
- Histone phosphorylation: 2, 4
- Limonene and pinene degradation: 2, 2
- Others: 2, 2
- Ascorbate and aldarate metabolism: 1, 2
- Benzoate degradation: 1, 1
- Butanoate metabolism: 1, 1
- Carbon fixation pathways in prokaryotes: 1, 2
- Plant polysaccharide degradation: 1, 1
- Transport, extracellular: 1, 0
- C5-branched dibasic acid metabolism: 1, 2
- Geraniol degradation: 1, 2
- Tetrahydrobiopterin metabolism: 1, 1
- Sphingolipid metabolism: 1, 1
- Naphthalene degradation: 1, 1
- Cyanoamino acid metabolism: 1, 2
- Oxidative phosphorylation: 1, 2
- Isoquinoline alkaloid biosynthesis: 1, 1
- CoA catabolism: 1, 2
- Bile acid synthesis: 1, 3
- Reactions with no subsystem: 1, 0